Transport, Outer Membrane Porin in an organism or community that the file does not name (part 2 of 2)
Subsystem of mutant_purE (IdunBurgos/SteadierCom-Case-Studies), a genome-scale metabolic model of an organism or community that the file does not name. It holds 276 reactions and 9 genes.
The model file names no subsystems; reactions are grouped by the subsystem or pathway that their identifiers have in BiGG, VMH, KEGG or MetaCyc, so a group may be only a fragment of its pathway.

reaction | equation | compartment | EC | gene rule | PMID
METtex: L-methionine transport via diffusion (extracellular to periplasm) | L-Methionine [extracellular space] <-> L-Methionine [periplasm] | several | - | phoE or ompF or ompN or ompC | -
MNLtex: Mannitol transport via diffusion (extracellular to periplasm) | D-Mannitol [extracellular space] <-> D-Mannitol [periplasm] | several | - | ompN or ompC or phoE or ompF | -
G6Ptex: Glucose 6-phosphate transport via diffusion (extracellular to periplasm) | D-Glucose 6-phosphate [extracellular space] <-> D-Glucose 6-phosphate [periplasm] | several | - | phoE or ompF or ompN or ompC | -
NAtex: Sodium transport via diffusion (extracellular to periplasm) | Sodium [extracellular space] <-> Sodium [periplasm] | several | - | phoE or ompF or ompN or ompC | -
MOBDtex: Molybdate transport via diffusion (extracellular to periplasm) | Molybdate [extracellular space] <-> Molybdate [periplasm] | several | - | phoE or ompF or ompN or ompC | -
NI2tex: Nickel transport via diffusion (extracellular to periplasm) | Nickel [extracellular space] <-> Nickel [periplasm] | several | - | phoE or ompF or ompN or ompC | -
NACtex: Nicotinic acid transport via diffusion (extracellular to periplasm) | Nicotinate [extracellular space] <-> Nicotinate [periplasm] | several | - | phoE or ompF or ompN or ompC | -
NH4tex: Ammonia transport via diffusion (extracellular to periplasm) | Ammonium [extracellular space] <-> Ammonium [periplasm] | several | - | ompN or ompC or phoE or ompF | -
H2O2tex: Hydrogen peroxide transport via diffusion (external) | Hydrogen peroxide [extracellular space] <-> Hydrogen peroxide [periplasm] | several | - | phoE or ompF or ompN or ompC | -
ADEtex: Adenine transport via diffusion (extracellular to periplasm) | Adenine [extracellular space] <-> Adenine [periplasm] | several | - | phoE or ompF or ompN or ompC | -
ASO3tex: Arsenite transport via diffusion (extracellular to periplasm) | Arsenite [extracellular space] <-> Arsenite [periplasm] | several | - | phoE or ompF or ompN or ompC | -
AGMtex: Agmatine transport via diffusion (extracellular to periplasm) | Agmatine [extracellular space] <-> Agmatine [periplasm] | several | - | phoE or ompF or ompN or ompC | -
ALAtex: L-alanine transport via diffusion (extracellular to periplasm) | L-Alanine [extracellular space] <-> L-Alanine [periplasm] | several | - | phoE or ompN or ompC or ompF | -
BALAtex: Beta-alanine transport via diffusion (extracellular to periplasm) | Beta-Alanine [extracellular space] <-> Beta-Alanine [periplasm] | several | - | phoE or ompF or ompN or ompC | -
DALAtex: D-Alanine transport via diffusion (extracellular to periplasm) | D-Alanine [extracellular space] <-> D-Alanine [periplasm] | several | - | phoE or ompF or ompN or ompC | -
MANGLYCtex: 2-O-alpha-mannosyl-D-glycerate transport via diffusion (extracellular to periplasm) | 2(alpha-D-Mannosyl)-D-glycerate [extracellular space] <-> 2(alpha-D-Mannosyl)-D-glycerate [periplasm] | several | - | phoE or ompF or ompN or ompC | -
AMPtex: AMP transport via diffusion (extracellular to periplasm) | AMP [extracellular space] <-> AMP [periplasm] | several | - | ompC or phoE or ompF or ompN | -
FRUURtex: D-fructuronate transport via diffusion (extracellular) | D-Fructuronate [extracellular space] <-> D-Fructuronate [periplasm] | several | - | phoE or ompF or ompN or ompC | -
ARBtex: L-arabinose transport via diffusion (extracellular to periplasm) | L-Arabinose [extracellular space] <-> L-Arabinose [periplasm] | several | - | phoE or ompF or ompN or ompC | -
ARGtex: L-arginine transport via diffusion (extracellular to periplasm) | L-Arginine [extracellular space] <-> L-Arginine [periplasm] | several | - | phoE or ompF or ompN or ompC | -
ASCBtex: L-ascorbate transport via diffusion (extracellular to periplasm) | L-Ascorbate [extracellular space] <-> L-Ascorbate [periplasm] | several | - | phoE or ompF or ompN or ompC | -
GLYCAtex: D-glycerate transport via diffusion (extracellular to periplasm) | (R)-Glycerate [extracellular space] <-> (R)-Glycerate [periplasm] | several | - | phoE or ompF or ompN or ompC | -
BUTtex: Butyrate transport via diffusion (extracellular to periplasm) | Butyrate (n-C4:0) [extracellular space] <-> Butyrate (n-C4:0) [periplasm] | several | - | phoE or ompF or ompN or ompC | -
CHLtex: Choline transport via diffusion (extracellular to periplasm) | Choline [extracellular space] <-> Choline [periplasm] | several | - | phoE or ompF or ompN or ompC | -
MMETtex: S-methyl-L-methionine transport via diffusion (extracellular to periplasm) | S-Methyl-L-methionine [extracellular space] <-> S-Methyl-L-methionine [periplasm] | several | - | phoE or ompF or ompN or ompC | -
FE3tex: Iron (III) transport via diffusion (extracellular to periplasm) | Iron (Fe3+) [extracellular space] <-> Iron (Fe3+) [periplasm] | several | - | phoE or ompF or ompN or ompC | -
MG2tex: Magnesium (Mg+2) transport via diffusion (extracellular to periplasm) | Magnesium [extracellular space] <-> Magnesium [periplasm] | several | - | phoE or ompF or ompN or ompC | -
Zn2tex: Zinc (Zn+2) transport via diffusion (extracellular to periplasm) | Zinc [extracellular space] <-> Zinc [periplasm] | several | - | phoE or ompF or ompN or ompC | -
CD2tex: Cadmium (Cd+2) transport via diffusion (extracellular to periplasm) | Cadmium [extracellular space] <-> Cadmium [periplasm] | several | - | phoE or ompF or ompN or ompC | -
CO2tex: CO2 transport via diffusion (extracellular to periplasm) | CO2 [extracellular space] <-> CO2 [periplasm] | several | - | phoE or ompF or ompN or ompC | -
CRNtex: L-carnitine transport via diffusion (extracellular to periplasm) | L-Carnitine [extracellular space] <-> L-Carnitine [periplasm] | several | - | phoE or ompF or ompN or ompC | -
COBALT2tex: Cobalt (Co+2) transport via diffusion (extracellular to periplasm) | Co2+ [extracellular space] <-> Co2+ [periplasm] | several | - | phoE or ompF or ompN or ompC | -
DINStex: Deoxyinosine transport via diffusion (extracellular to periplasm) | Deoxyinosine [extracellular space] <-> Deoxyinosine [periplasm] | several | - | phoE or ompF or ompN or ompC | -
DIMPtex: DIMP transport via diffusion (extracellular to periplasm) | DIMP C10H12N4O7P [extracellular space] <-> DIMP C10H12N4O7P [periplasm] | several | - | phoE or ompF or ompN or ompC | -
DMStex: Dimethyl sulfide transport via diffusion (extracellular to periplasm) | Dimethyl sulfide [extracellular space] <-> Dimethyl sulfide [periplasm] | several | - | phoE or ompF or ompN or ompC | -
CSNtex: Cytosine transport via diffusion (extracellular to periplasm) | Cytosine [extracellular space] <-> Cytosine [periplasm] | several | - | phoE or ompF or ompN or ompC | -
CYNTtex: Cyanate transport via diffusion (extracellular to periplasm) | Cyanate [extracellular space] <-> Cyanate [periplasm] | several | - | ompC or phoE or ompF or ompN | -
HG2tex: Mercury (Hg+2) transport via diffusion (extracellular to periplasm) | Mercury charged 2 [extracellular space] <-> Mercury charged 2 [periplasm] | several | - | phoE or ompF or ompN or ompC | -
XTSNtex: Xanthosine transport via diffusion (extracellular to periplasm) | Xanthosine [extracellular space] <-> Xanthosine [periplasm] | several | - | phoE or ompF or ompN or ompC | -
CYStex: L-cysteine transport via diffusion (extracellular to periplasm) | L-Cysteine [extracellular space] <-> L-Cysteine [periplasm] | several | - | phoE or ompF or ompN or ompC | -
CYTDtex: Cytidine transport via diffusion (extracellular to periplasm) | Cytidine [extracellular space] <-> Cytidine [periplasm] | several | - | phoE or ompF or ompN or ompC | -
4PEPTtex: LalaDgluMdapDala (pentapeptide) transport via diffusion (extracellular to periplasm) | L-alanine-D-glutamate-meso-2,6-diaminoheptanedioate-D-alanine [extracellular space] <-> L-alanine-D-glutamate-meso-2,6-diaminoheptanedioate-D-alanine [periplasm] | several | - | phoE or ompF or ompN or ompC | -
DHAtex: Dihydroxyacetone transport via diffusion (extracellular to periplasm) | Dihydroxyacetone [extracellular space] <-> Dihydroxyacetone [periplasm] | several | - | phoE or ompF or ompN or ompC | -
ETOHtex: Ethanol transport via diffusion (extracellular to periplasm) | Ethanol [extracellular space] <-> Ethanol [periplasm] | several | - | phoE or ompF or ompN or ompC | -
DCAtex: Decanoate transport via diffusion (extracellular to periplasm) | Decanoate (n-C10:0) [extracellular space] <-> Decanoate (n-C10:0) [periplasm] | several | - | phoE or ompF or ompN or ompC | -
ACACtex: Acetoacetate transport via diffusion (extracellular to periplasm) | Acetoacetate [extracellular space] <-> Acetoacetate [periplasm] | several | - | phoE or ompF or ompN or ompC | -
DGSNtex: Deoxyguanosine transport via diffusion (extracellular to periplasm) | Deoxyguanosine [extracellular space] <-> Deoxyguanosine [periplasm] | several | - | phoE or ompF or ompN or ompC | -
H2Stex: H2s transport via diffusion (extracellular to periplasm) | Hydrogen sulfide [extracellular space] <-> Hydrogen sulfide [periplasm] | several | - | ompN or ompC or phoE or ompF | -
TYMtex: Tyramine transport via diffusion (extracellular to periplasm) | Tyramine [extracellular space] <-> Tyramine [periplasm] | several | - | phoE or ompF or ompN or ompC | -
CMPtex: CMP transport via diffusion (extracellular to periplasm) | CMP [extracellular space] <-> CMP [periplasm] | several | - | phoE or ompF or ompN or ompC | -
DUMPtex: DUMP transport via diffusion (extracellular to periplasm) | DUMP [extracellular space] <-> DUMP [periplasm] | several | - | phoE or ompF or ompN or ompC | -
XMPtex: XMP transport via diffusion (extracellular to periplasm) | Xanthosine 5'-phosphate [extracellular space] <-> Xanthosine 5'-phosphate [periplasm] | several | - | phoE or ompF or ompN or ompC | -
3PEPTtex: LalaDgluMdap (tripeptide) transport via diffusion (extracellular to periplasm) | L-alanine-D-glutamate-meso-2,6-diaminoheptanedioate [extracellular space] <-> L-alanine-D-glutamate-meso-2,6-diaminoheptanedioate [periplasm] | several | - | phoE or ompF or ompN or ompC | -
ANHGMtex: GlcNAc-anhMurNAc transport via diffusion (extracellular to periplasm) | N-Acetyl-D-glucosamine(anhydrous)N-Acetylmuramic acid [extracellular space] <-> N-Acetyl-D-glucosamine(anhydrous)N-Acetylmuramic acid [periplasm] | several | - | phoE or ompF or ompN or ompC | -
FALDtex: Formaldehyde transport via diffusion (extracellular to periplasm) | Formaldehyde [extracellular space] <-> Formaldehyde [periplasm] | several | - | phoE or ompF or ompN or ompC | -
CU2tex: Copper (Cu+2) transport via diffusion (extracellular to periplasm) | Copper [extracellular space] <-> Copper [periplasm] | several | - | ompN or ompC or phoE or ompF | -
CLtex: Chloride (Cl-1) transport via diffusion (extracellular to periplasm) | Chloride [extracellular space] <-> Chloride [periplasm] | several | - | phoE or ompF or ompN or ompC | -
CYSDtex: D-cysteine transport via diffusion (extracellular to periplasm) | D-Cysteine [extracellular space] <-> D-Cysteine [periplasm] | several | - | phoE or ompF or ompN or ompC | -
GMPtex: GMP transport via diffusion (extracellular to periplasm) | GMP [extracellular space] <-> GMP [periplasm] | several | - | ompC or phoE or ompF or ompN | -
IMPtex: IMP transport via diffusion (extracellular to periplasm) | IMP [extracellular space] <-> IMP [periplasm] | several | - | phoE or ompF or ompN or ompC | -
G3PItex: Glycero-3-phospho-1-inositol transport via diffusion (extracellular to periplasm) | Sn-Glycero-3-phospho-1-inositol [extracellular space] <-> Sn-Glycero-3-phospho-1-inositol [periplasm] | several | - | phoE or ompF or ompN or ompC | -
G3PGtex: Glycerophoglycerol transport via diffusion (extracellular to periplasm) | Glycerophosphoglycerol [extracellular space] <-> Glycerophosphoglycerol [periplasm] | several | - | phoE or ompF or ompN or ompC | -
G3PEtex: Glycero-3-phosphoethanolamine transport via diffusion (extracellular to periplasm) | Sn-Glycero-3-phosphoethanolamine [extracellular space] <-> Sn-Glycero-3-phosphoethanolamine [periplasm] | several | - | ompF or ompN or ompC or phoE | -
G3PCtex: Glycero-3-phosphocholine transport via diffusion (extracellular to periplasm) | Sn-Glycero-3-phosphocholine [extracellular space] <-> Sn-Glycero-3-phosphocholine [periplasm] | several | - | phoE or ompF or ompN or ompC | -
UMPtex: UMP transport via diffusion (extracellular to periplasm) | UMP [extracellular space] <-> UMP [periplasm] | several | - | ompF or ompN or ompC or phoE | -
G1Ptex: D-glucose 1-phosphate transport via diffusion | D-Glucose 1-phosphate [extracellular space] <-> D-Glucose 1-phosphate [periplasm] | several | - | phoE or ompF or ompN or ompC | -
SKMtex: Shikimate transport via diffusion (extracellular to periplasm) | Shikimate [extracellular space] <-> Shikimate [periplasm] | several | - | phoE or ompF or ompN or ompC | -
MNtex: Manganese (Mn+2) transport via diffusion (extracellular to periplasm) | Manganese [extracellular space] <-> Manganese [periplasm] | several | - | phoE or ompF or ompN or ompC | -
GAL1Ptex: D-galactose 1-phosphate transport via diffusion (extracellular to periplasm) | Alpha-D-Galactose 1-phosphate [extracellular space] <-> Alpha-D-Galactose 1-phosphate [periplasm] | several | - | phoE or ompF or ompN or ompC | -
O2Stex: Superoxide anion transport via diffusion (extracellular to periplasm) | Superoxide anion [extracellular space] <-> Superoxide anion [periplasm] | several | - | ompN or ompC or phoE or ompF | -
HOMtex: L-homoserine transport via diffusion (extracellular to periplasm) | L-Homoserine [extracellular space] <-> L-Homoserine [periplasm] | several | - | phoE or ompF or ompN or ompC | -
SO2tex: SO2 transport via diffusion (extracellular to periplasm) | Sulfur dioxide [extracellular space] <-> Sulfur dioxide [periplasm] | several | - | phoE or ompF or ompN or ompC | -
DAMPtex: DAMP transport via diffusion (extracellular to periplasm) | DAMP [extracellular space] <-> DAMP [periplasm] | several | - | phoE or ompF or ompN or ompC | -
DCMPtex: DCMP transport via diffusion (extracellular to periplasm) | DCMP [extracellular space] <-> DCMP [periplasm] | several | - | phoE or ompF or ompN or ompC | -
DGMPtex: DGMP transport via diffusion (extracellular to periplasm) | DGMP [extracellular space] <-> DGMP [periplasm] | several | - | phoE or ompF or ompN or ompC | -
DTMPtex: DTMP transport via diffusion (extracellular to periplasm) | DTMP [extracellular space] <-> DTMP [periplasm] | several | - | phoE or ompF or ompN or ompC | -
ACSERtex: O-Acetyl-L-serine transport via diffusion (extracellular to periplasm) | O-Acetyl-L-serine [extracellular space] <-> O-Acetyl-L-serine [periplasm] | several | - | ompN or ompC or phoE or ompF | -
ALAALAtex: D-alanyl-D-alanine (DalaDala) transport via diffusion (extracellular to periplasm) | D-Alanyl-D-alanine [extracellular space] <-> D-Alanyl-D-alanine [periplasm] | several | - | phoE or ompF or ompN or ompC | -
MALtex: Malate transport via diffusion (extracellular to periplasm) | L-Malate [extracellular space] <-> L-Malate [periplasm] | several | - | phoE or ompF or ompN or ompC | -
NO3tex: Nitrate transport via diffusion (extracellular to periplasm) | Nitrate [extracellular space] <-> Nitrate [periplasm] | several | - | ompN or phoE or ompF or ompC | -
RIBtex: Ribose transport via diffusion (extracellular to periplasm) | D-Ribose [extracellular space] <-> D-Ribose [periplasm] | several | - | phoE or ompF or ompN or ompC | -
THMtex: Thiamine transport via diffusion (extracellular to periplasm) | Thiamin [extracellular space] <-> Thiamin [periplasm] | several | - | phoE or ompF or ompN or ompC | -
XYLUtex: L-xylulose transport via diffusion (extracellular to periplasm) | L-Xylulose [extracellular space] <-> L-Xylulose [periplasm] | several | - | phoE or ompF or ompN or ompC | -
ALLtex: Allose transport via diffusion (extracellular to periplasm) | D-Allose [extracellular space] <-> D-Allose [periplasm] | several | - | ompF or phoE or ompN or ompC | -
34dhpactex: Dihydroxyphenylacetaldehyde transport via diffusion (extracellular to periplasm) | 3,4-Dihydroxyphenylacetaldehyde [extracellular space] <-> 3,4-Dihydroxyphenylacetaldehyde [periplasm] | several | - | phoE or ompF or ompN or ompC | -
PROtex: L-proline transport via diffusion (extracellular to periplasm) | L-Proline [extracellular space] <-> L-Proline [periplasm] | several | - | ompN or ompC or phoE or ompF | -
23DAPPAtex: 2,3-diaminopropionate transport via diffusion | 2,3-diaminopropionate [extracellular space] <-> 2,3-diaminopropionate [periplasm] | several | - | phoE or ompF or ompN or ompC | -
GSNtex: Guanosine transport via diffusion (extracellular to periplasm) | Guanosine [extracellular space] <-> Guanosine [periplasm] | several | - | phoE or ompF or ompN or ompC | -
SBTtex: D-sorbitol transport via diffusion (extracellular to periplasm) | D-Sorbitol [extracellular space] <-> D-Sorbitol [periplasm] | several | - | phoE or ompF or ompN or ompC | -
FORtex: Formate transport via diffusion (extracellular to periplasm) | Formate [extracellular space] <-> Formate [periplasm] | several | - | phoE or ompF or ompN or ompC | -
AKGtex: Alpha-ketoglutarate transport via diffusion (extracellular to periplasm) | 2-Oxoglutarate [extracellular space] <-> 2-Oxoglutarate [periplasm] | several | - | phoE or ompF or ompN or ompC | -
ALLTNtex: Allantoin transport via diffusion (extracellular to periplasm) | Allantoin [extracellular space] <-> Allantoin [periplasm] | several | - | phoE or ompF or ompN or ompC | -
ASNtex: L-asparagine transport via diffusion (extracellular to periplasm) | L-Asparagine [extracellular space] <-> L-Asparagine [periplasm] | several | - | phoE or ompF or ompN or ompC | -
PPALtex: Propanal transport via diffusion (extracellular to periplasm) | Propanal [extracellular space] <-> Propanal [periplasm] | several | - | phoE or ompF or ompN or ompC | -
CA2tex: Calcium (Ca+2) transport via diffusion (extracellular to periplasm) | Calcium [extracellular space] <-> Calcium [periplasm] | several | 3.6.3.8 | phoE or ompF or ompN or ompC | -
CUtex: Copper (Cu+1) transport via diffusion (extracellular to periplasm) | Cu+ [extracellular space] <-> Cu+ [periplasm] | several | - | phoE or ompF or ompN or ompC | -
12PPDRtex: (R)-Propane-1,2-diol transport via diffusion (extracellular to periplasm) | (R)-Propane-1,2-diol [extracellular space] <-> (R)-Propane-1,2-diol [periplasm] | several | - | phoE or ompF or ompN or ompC | -
PROGLYtex: L-Prolinylglycine transport via diffusion (extracellular to periplasm) | L-Prolinylglycine [extracellular space] <-> L-Prolinylglycine [periplasm] | several | - | phoE or ompF or ompN or ompC | -
F6Ptex: Fructose 6-phosphate transport via diffusion (extracellular to periplasm) | D-Fructose 6-phosphate [extracellular space] <-> D-Fructose 6-phosphate [periplasm] | several | - | phoE or ompF or ompN or ompC | -
GAMAN6Ptex: D-glucosamine 6-phosphate transport via diffusion (extracellular to periplasm) | D-Glucosamine 6-phosphate [extracellular space] <-> D-Glucosamine 6-phosphate [periplasm] | several | - | phoE or ompF or ompN or ompC | -
CGLYtex: L-Cysteinylglycine transport via diffusion (extracellular to periplasm) | Cys Gly [extracellular space] <-> Cys Gly [periplasm] | several | - | phoE or ompF or ompN or ompC | -
GTHOXtex: Glutathione (ox) transport via diffusion (extracellular to periplasm) | Oxidized glutathione [extracellular space] <-> Oxidized glutathione [periplasm] | several | - | phoE or ompF or ompN or ompC | -
GTHRDtex: Glutathione transport via diffusion (extracellular to periplasm) | Reduced glutathione [extracellular space] <-> Reduced glutathione [periplasm] | several | - | phoE or ompF or ompN or ompC | -
GALCTNLtex: L-galactonate transport via diffusion (extracellular to periplasm) | L-Galactonate [extracellular space] <-> L-Galactonate [periplasm] | several | - | ompC or ompN or ompF or phoE | -
MALDtex: D-Malate transport via diffusion (extracellular to periplasm) | D-Malate [extracellular space] <-> D-Malate [periplasm] | several | - | ompN or ompC or phoE or ompF | -
OROTtex: Orotate transport via diffusion (extracellular to periplasm) | Orotate [extracellular space] <-> Orotate [periplasm] | several | - | ompN or ompF or ompC or phoE | -
5DGLCNtex: 5-Dehydro-D-gluconate transport via diffusion (extracellular to periplasm) | 5-Dehydro-D-gluconate [extracellular space] <-> 5-Dehydro-D-gluconate [periplasm] | several | - | ompN or phoE or ompF or ompC | -
TUNGStex: Tungstate transport via diffusion (extracellular to periplasm) | Tungstate [extracellular space] <-> Tungstate [periplasm] | several | - | ompF or ompC or ompN or phoE | -
5MTRtex: 5-Methylthio-D-ribose transport via proton diffusion (extracellular to periplasm) | 5-Methylthio-D-ribose [extracellular space] <-> 5-Methylthio-D-ribose [periplasm] | several | - | ompN or ompF or ompC or phoE | -
PPAtex: Propionate transport via diffusion | Propionate (n-C3:0) [extracellular space] <-> Propionate (n-C3:0) [periplasm] | several | - | phoE or ompN or ompF or ompC | -
PSCLYStex: Psicoselysine transporter via diffusion (extracellular) | Psicoselysine [extracellular space] <-> Psicoselysine [periplasm] | several | - | ompF or ompC or ompN or phoE | -
THYMtex: Thymine transport via diffusion (extracellular to periplasm) | Thymine [extracellular space] <-> Thymine [periplasm] | several | - | phoE or ompN or ompC or ompF | -
LALADGLUtex: L-alanyl-D-glutamate transport via diffusion (extracellular to periplasm) | L-alanine-D-glutamate [extracellular space] <-> L-alanine-D-glutamate [periplasm] | several | - | ompC or ompN or phoE or ompF | -
3HPPtex: 3-hydroxypropionate transport via diffusion (extracellular to periplasm) | 3-Hydroxypropanoate [extracellular space] <-> 3-Hydroxypropanoate [periplasm] | several | - | ompN or ompF or ompC or phoE | -
MINCYCtex: Minocycline transport via diffusion (extracellular to periplasm) | Minocycline [extracellular space] <-> Minocycline [periplasm] | several | - | ompN or phoE or ompF or ompC | -
DOXRBCNtex: Doxorubicin transport via diffusion (extracellular to periplasm) | Doxorubicin [extracellular space] <-> Doxorubicin [periplasm] | several | - | ompF or ompC or ompN or phoE | -
SELtex: Selenate transport via diffusion (extracellular to periplasm) | Selenate [extracellular space] <-> Selenate [periplasm] | several | - | ompN or ompF or ompC or phoE | -
MEOHtex: Methanol transport via diffusion (extracellular to periplasm) | Methanol [extracellular space] <-> Methanol [periplasm] | several | - | ompF or ompN or ompC or phoE | -
TTRCYCtex: Tetracycline transport via diffusion (extracellular to periplasm) | Tetracycline [extracellular space] <-> Tetracycline [periplasm] | several | - | ompF or phoE or ompN or ompC | -
CMtex: Chloramphenicol transport via diffusion (extracellular to periplasm) | Chloramphenicol [extracellular space] <-> Chloramphenicol [periplasm] | several | - | ompC or ompF or ompN or phoE | -
LALALGLUtex: L-alanyl-L-glutamate transport via diffusion (extracellular to periplasm) | L-alanine-L-glutamate [extracellular space] <-> L-alanine-L-glutamate [periplasm] | several | - | ompN or phoE or ompF or ompC | -
SLNTtex: Selenite transport via diffusion (extracellular to periplasm) | Selenite [extracellular space] <-> Selenite [periplasm] | several | - | ompN or ompF or ompC or phoE | -
TARTRDtex: D-tartrate transport via diffusion (extracellular to periplasm) | D-tartrate [extracellular space] <-> D-tartrate [periplasm] | several | - | ompN or ompC or phoE or ompF | -
BTNtex: Biotin transport via diffusion (extracellular to periplasm) | Biotin [extracellular space] <-> Biotin [periplasm] | several | - | ompC or ompN or phoE or ompF | -
ARBTtex: Arbutin transport via diffusion (extracellular to periplasm) | Arbutin [extracellular space] -> Arbutin [periplasm] | several | - | ompC or ompF or ompN or phoE | -
PYDXtex: Pyridoxal transport via diffusion (extracellular) | Pyridoxal [extracellular space] <-> Pyridoxal [periplasm] | several | - | ompC or ompF or ompN or phoE | -
PYDXNtex: Pyridoxine transport via diffusion (extracellular) | Pyridoxine [extracellular space] <-> Pyridoxine [periplasm] | several | - | ompC or ompF or ompN or phoE | -
DXYLONtex: D-xylonate transport via diffusion (extracellular) | D-Xylonate [extracellular space] <-> D-Xylonate [periplasm] | several | - | ompN or ompF or ompC | -
PYDAMtex: Pyridoxamine transport via diffusion (extracellular) | Pyridoxamine [extracellular space] <-> Pyridoxamine [periplasm] | several | - | ompC or ompF or ompN or phoE | -
PSURItex: Pseudouridine transport via diffusion (extracellular to periplasm) | Pseudouridine [extracellular space] <-> Pseudouridine [periplasm] | several | - | ompF or ompN or ompC or phoE | -
CHTBStex: Chitobiose transport via diffusion (extracellular to periplasm) | N,N'-diacetylchitobiose [extracellular space] <-> N,N'-diacetylchitobiose [periplasm] | several | - | ompC or ompF or ompN or phoE or chiP | -
CRNDtex: D-carnitine transport via diffusion (extracellular to periplasm) | D-Carnitine [extracellular space] <-> D-Carnitine [periplasm] | several | - | ompN or ompC or phoE or ompF | -
CLBtex: Cellobiose transport transport via diffusion extracellular to periplasm | Cellobiose [extracellular space] <-> Cellobiose [periplasm] | several | - | phoE or ompN or ompF or ompC | -
URATEtex: Uric acid transport | Urate [extracellular space] <-> Urate [periplasm] | several | - | ompC or phoE or ompF or ompN | -
Ftex: Fluoride transport via diffusion | Fluoride [periplasm] <-> Fluoride [extracellular space] | several | - | phoE or ompF or ompC or ompN | -
CYSItex: L cystine transport via diffusion extracellular to periplasm | L Cystine [extracellular space] <-> L Cystine [periplasm] | several | - | ompF or phoE or ompN or ompC | -
FUSAtex: Fusidic acid transport via diffusion (extracellular to periplasm) | Fusidic acid [extracellular space] <-> Fusidic acid [periplasm] | several | - | ompC or ompF or ompN or phoE | -
QUIN2tex: Quinate transport via diffusion (extracellular to periplasm) | Quinate [extracellular space] <-> Quinate [periplasm] | several | - | ompC or ompN or phoE or ompF | -